Ascorbate and aldarate metabolism in Escherichia coli MS 45 1
Subsystem of AGORA2 Escherichia coli MS 45 1, a genome-scale metabolic model of Escherichia coli MS 45 1, version 2.01. It holds 8 reactions and 12 genes.

1. 2-Dehydro-3-deoxy-L-arabinonate hydro-lyase (2DDPENTHL), EC 4.2.1.43
   2-Dehydro-3-deoxy-L-pentonate → 2,5-Dioxopentanoate + H2O  (cytosol)
   Genes: HMPREF9531_RS15080 or WP_000048190.1

2. L-ascorbate 6-phosphate lactonase (ASCBPL), EC 3.1.1.-
   L-ascorbate-6-phosphate + H2O → 3-keto-L-gulonate-6-phosphate + H+  (cytosol)
   Genes: HMPREF9531_RS07270

3. galactarate dehydratase (GALCTD), EC 4.2.1.42
   D-Galactarate → 5-Dehydro-4-deoxy-D-glucarate + H2O  (cytosol)
   Genes: WP_001226625.1 or WP_000699397.1 or HMPREF9531_RS07760 or HMPREF9531_RS08230

4. 5-dehydro-4-deoxyglucarate aldolase (GLCRAL), EC 4.1.2.20
   5-Dehydro-4-deoxy-D-glucarate → 2-Hydroxy-3-oxopropanoate + Pyruvate  (cytosol)
   Genes: HMPREF9531_RS21240

5. 2-dehydro-3-deoxyglucarate aldolase (EC 4.1.2.20) (2DH3DGLCA)
   2-Hydroxy-3-oxopropanoate + Pyruvate ⇌ 2-Dehydro-3-deoxy-D-glucarate  (cytosol)
   Genes: HMPREF9531_RS21240

6. glucarate dehydratase (GLCRD), EC 4.2.1.40
   D-glucarate(2-) → 5-Dehydro-4-deoxy-D-glucarate + H2O  (cytosol)
   Genes: WP_000211810.1 or WP_000098258.1 or HMPREF9531_RS17770

7. D-glucarate hydro-lyase (GLCRHL), EC 4.2.1.40
   D-glucarate(2-) → 2-Dehydro-3-deoxy-D-glucarate + H2O  (cytosol)
   Genes: WP_000211810.1 or WP_000098258.1 or HMPREF9531_RS17770

8. L-Gulono-1,4-lactone lactonohydrolase (LGCN14LACH)
   L-gulono-1,4-lactone + H2O ⇌ L-gulonate + H+  (cytosol)
   Genes: WP_000635528.1